# Cardiolipin Biosynthesis CL(i-12:0/13:0/i-13:0/23:0) (SMP0669972)

Organism: Rattus norvegicus
Category: Metabolite Pathway / Metabolic
Propagated by homology from SMP0228145

## Description
Cardiolipin (CL) is an important component of the inner mitochondrial membrane where it constitutes about 20% of the total lipid composition. It is essential for the optimal function of numerous enzymes that are involved in mitochondrial energy metabolism (Wikipedia). Cardiolipin biosynthesis occurs mainly in the mitochondria, but there also exists an alternative synthesis route for CDP-diacylglycerol that takes place in the endoplasmic reticulum. This second route may supplement this pathway. All membrane-localized enzymes are coloured dark green in the image. First, dihydroxyacetone phosphate (or glycerone phosphate) from glycolysis is used by the cytosolic enzyme glycerol-3-phosphate dehydrogenase [NAD(+)] to synthesize sn-glycerol 3-phosphate. Second, the mitochondrial outer membrane enzyme glycerol-3-phosphate acyltransferase esterifies an acyl-group to the sn-1 position of sn-glycerol 3-phosphate to form 1-acyl-sn-glycerol 3-phosphate (lysophosphatidic acid or LPA). Third, the enzyme 1-acyl-sn-glycerol-3-phosphate acyltransferase converts LPA into phosphatidic acid (PA or 1,2-diacyl-sn-glycerol 3-phosphate) by esterifying an acyl-group to the sn-2 position of the glycerol backbone. PA is then transferred to the inner mitochondrial membrane to continue cardiolipin synthesis. Fourth, magnesium-dependent phosphatidate cytidylyltransferase catalyzes the conversion of PA into CDP-diacylglycerol. Fifth, CDP-diacylglycerol--glycerol-3-phosphate 3-phosphatidyltransferase synthesizes phosphatidylglycerophosphate (PGP). Sixth, phosphatidylglycerophosphatase and protein-tyrosine phosphatase dephosphorylates PGP to form phosphatidylglycerol (PG). Last, cardiolipin synthase catalyzes the synthesis of cardiolipin by transferring a phosphatidyl group from a second CDP-diacylglycerol to PG. It requires a divalent metal cation cofactor.

## References
PMID 15057822, PMID 22673903, PMID 15489334, PMID 15632090